One subsystem of Physcomitrella_patens_SEED_model (dengxiao01/model_contorl), a genome-scale metabolic model of Physcomitrium patens: 25 reactions and 32 genes.
The model file names no subsystems; reactions are grouped by the subsystem or pathway that their identifiers have in BiGG, VMH, KEGG or MetaCyc, so a group may be only a fragment of its pathway.

- H2O + ATP + L-Methionine -> Phosphate + PPi + S-Adenosyl-L-methionine + H+ in the nucleus_0. ATP L methionine S adenosyltransferase n0 (EC 2.5.1.6), encoded by Phpat.022G045900.1 or Phpat.022G045600.1 or Phpat.019G009100.1 or Phpat.019G008900.1 or Phpat.022G045800.1.
- Acetyl-CoA + L-Serine -> CoA + O-Acetyl-L-serine in the cytosol_0. acetyl CoA L serine O acetyltransferase (EC 2.3.1.30), encoded by Phpat.020G016800.1 or Phpat.024G051400.1 or Phpat.023G061200.1.
- H2S + O-Acetyl-L-serine <-> Acetate + L-Cysteine in the cytosol_0. O3 acetyl L serine hydrogen sulfide 2 amino 2 carboxyethyltransferase (EC 2.5.1.47, 2.5.1.65), encoded by Phpat.1Z012200.1 or Phpat.022G055400.1 or Phpat.018G014200.1.
- L-Cysteine + O-Acetyl-L-homoserine <-> Acetate + H+ + Cystathionine in the cytosol_0. O-Acetyl-L-homoserine succinate-lyase (adding cysteine) (EC 2.5.1.48), encoded by unknown gene.
- Acetyl-CoA + L-Serine -> CoA + O-Acetyl-L-serine in the stroma_0. acetyl CoA L serine O acetyltransferase d0 (EC 2.3.1.30), encoded by Phpat.020G016800.1 or Phpat.024G051400.1 or Phpat.023G061200.1.
- H2S + O-Acetyl-L-serine <-> Acetate + L-Cysteine in the stroma_0. O3 acetyl L serine hydrogen sulfide 2 amino 2 carboxyethyltransferase d0 (EC 2.5.1.47, 2.5.1.65), encoded by Phpat.1Z012200.1 or Phpat.022G055400.1 or Phpat.018G014200.1.
- Acetyl-CoA + L-Serine -> CoA + O-Acetyl-L-serine in the mitochondria_0. acetyl CoA L serine O acetyltransferase m0 (EC 2.3.1.30), encoded by Phpat.020G016800.1 or Phpat.024G051400.1 or Phpat.023G061200.1.
- H2S + O-Acetyl-L-serine <-> Acetate + L-Cysteine in the mitochondria_0. O3 acetyl L serine hydrogen sulfide 2 amino 2 carboxyethyltransferase m0 (EC 2.5.1.47, 2.5.1.65), encoded by Phpat.1Z012200.1 or Phpat.022G055400.1 or Phpat.018G014200.1.
- Homocysteine + 5-Methyltetrahydrofolate <-> L-Methionine + Tetrahydrofolate in the peroxisome_0. 5-Methyltetrahydrofolate:L-homocysteine S-methyltransferase (EC 2.1.1.13), encoded by Phpat.003G114600.1 or Phpat.026G026400.1 or Phpat.018G071500.1.
- O2 + 1,2-dihydroxy-3-keto-5-methylthiopentene -> Formate + 2 H+ + 4-methylthio 2-oxobutyrate in the cytosol_0. 1 2 dihydroxy 5 methylthiopent 1 en 3 one oxygen oxidoreductase formate forming (EC 1.13.11.54), encoded by Phpat.014G091400.1 or Phpat.017G078300.1 or Phpat.001G163400.1.
- methylthioribulose-1-phosphate -> H2O + 2,3-diketo5-methylthio-1-phosphopentane in the stroma_0. S-Methyl-5-thio-D-ribulose-1-phosphate hydro-lyase (EC 4.2.1.109), encoded by Phpat.003G018800.1 or Phpat.004G108300.1.
- 2-Hydroxy-3-keto-5-methylthiopentenyl-1-phosphate -> 2,3-diketo5-methylthio-1-phosphopentane in the stroma_0. 2 3 diketo 5 methylthiopentyl 1 phosphate keto enol isomerase d0 (EC 3.1.3.77, 5.3.2.5), encoded by Phpat.003G018800.1 or Phpat.004G108300.1.
- H2O + 2-Hydroxy-3-keto-5-methylthiopentenyl-1-phosphate <-> Phosphate + 1,2-dihydroxy-3-keto-5-methylthiopentene in the stroma_0. 2 hydroxy 5 methylthio 3 oxopent 1 enyl phosphate phosphohydrolase d0 (EC 3.1.3.77, 3.1.3.87), encoded by Phpat.003G018800.1 or Phpat.004G108300.1.
- H2O + (2R)-2-azaniumyl-4-{[(2R)-2-azaniumyl-2-carboxylatoethyl]sulfanyl}butanoate -> NH3 + Pyruvate + Homocysteine in the stroma_0. L cystathionine L homocysteine lyase deaminating pyruvate forming d0 (EC 4.4.1.8), encoded by Phpat.005G006500.1.
- Homocysteine + 5-Methyltetrahydrofolate <-> L-Methionine + Tetrahydrofolate in the stroma_0. 5-Methyltetrahydrofolate:L-homocysteine S-methyltransferase (EC 2.1.1.13), encoded by Phpat.003G114600.1 or Phpat.026G026400.1 or Phpat.018G071500.1.
- H2O + ATP + L-Methionine -> Phosphate + PPi + S-Adenosyl-L-methionine + H+ in the cytosol_0. ATP L methionine S adenosyltransferase (EC 2.5.1.6), encoded by Phpat.022G045900.1 or Phpat.022G045600.1 or Phpat.019G009100.1 or Phpat.019G008900.1 or Phpat.022G045800.1.
- S-Adenosyl-L-methionine <-> H+ + 5-Methylthioadenosine + 1-Aminocyclopropane-1-carboxylate in the cytosol_0. S adenosyl L methionine methylthioadenosine lyase 1 aminocyclopropane 1 carboxylate forming (EC 4.4.1.14), encoded by Phpat.003G106000.1.
- H2O + 5-Methylthioadenosine <-> Adenine + 5-Methylthio-D-ribose in the cytosol_0. Methylthioadenosine methylthioribohydrolase (EC 3.2.2.16, 3.2.2.9), encoded by Phpat.001G078300.1 or Phpat.026G020900.1.
- ATP + 5-Methylthio-D-ribose -> ADP + H+ + methylthioribose-1-phosphate in the cytosol_0. ATP:S5-methyl-5-thio-D-ribose 1-phosphotransferase (EC 2.7.1.100), encoded by unknown gene.
- methylthioribose-1-phosphate <-> methylthioribulose-1-phosphate in the cytosol_0. 5-Methylthio-5-deoxy-D-ribose-1-phosphate ketol-isomerase (EC 5.3.1.23), encoded by unknown gene.
- methylthioribulose-1-phosphate -> H2O + 2,3-diketo5-methylthio-1-phosphopentane in the cytosol_0. S-Methyl-5-thio-D-ribulose-1-phosphate hydro-lyase (EC 4.2.1.109), encoded by Phpat.003G018800.1 or Phpat.004G108300.1.
- S-Adenosyl-L-methionine + Homocysteine -> S-Adenosyl-homocysteine + L-Methionine + H+ in the cytosol_0. S-Adenosyl-L-methionine:L-homocysteine S-methyltransferase (EC 2.1.1.10), encoded by Phpat.023G030700.1 or Phpat.024G029100.1 or Phpat.008G023900.1.
- H2O + S-Adenosyl-homocysteine <-> Homocysteine + Adenosine in the cytosol_0. S-Adenosyl-L-homocysteine hydrolase (EC 3.3.1.1), encoded by Phpat.019G047100.1 or Phpat.019G046200.1 or Phpat.019G049700.1 or Phpat.019G049600.1 or Phpat.019G046600.1.
- Homocysteine + 5-Methyltetrahydrofolate <-> L-Methionine + Tetrahydrofolate in the cytosol_0. 5-Methyltetrahydrofolate:L-homocysteine S-methyltransferase (EC 2.1.1.13), encoded by Phpat.003G114600.1 or Phpat.026G026400.1 or Phpat.018G071500.1.
- H2O + L-Methionine -> NH3 + 2-Oxobutyrate + MTTL in the cytosol_0. L methionine methanethiol lyase deaminating2 oxobutanoate forming (EC 4.4.1.11), encoded by Phpat.009G024500.1.

Subsystem: Cysteine and methionine metabolism